# Novobiocin biosynthesis - Kosakonia sp. SMBL-WEM22
KEGG pathway kob00401
Organism: Kosakonia sp. SMBL-WEM22 (Prokaryotes > Bacteria > Enterobacteria > Kosakonia)
Projected from a reference pathway through KEGG orthologs, so not all of it need apply to this organism.
Class: Metabolism > Biosynthesis of other secondary metabolites

## Reactions
L-Tyrosine <=> 3-(4-Hydroxyphenyl)pyruvate. L-Tyrosine + 2-Oxoglutarate <=> 3-(4-Hydroxyphenyl)pyruvate + L-Glutamate (R00734, EC 2.6.1.1, 2.6.1.57, 2.6.1.9). Catalysed by aspartate aminotransferase: HF650_08635; histidinol-phosphate aminotransferase: hisC (HF650_15180); aromatic-amino-acid transaminase: tyrB (HF650_22660).
Prephenate => 3-(4-Hydroxyphenyl)pyruvate. Prephenate + NAD+ <=> 3-(4-Hydroxyphenyl)pyruvate + CO2 + NADH + H+ (R01728, EC 1.3.1.12). Catalysed by chorismate mutase / prephenate dehydrogenase: tyrA (HF650_17940).
